One subsystem of KBase model GCF_000284035.1, a genome-scale metabolic model of Nocardia cyriacigeorgica GUH-2: 4 reactions and 10 genes.
The model file names no subsystems; reactions are grouped by the subsystem or pathway that their identifiers have in BiGG, VMH, KEGG or MetaCyc, so a group may be only a fragment of its pathway.

1. ATP:D-tagatose-6-phosphate 1-phosphotransferase, EC 2.7.1.11, 2.7.1.144, 2.7.1.56
   ATP + D-Tagatose 6-phosphate <-> ADP + H+ + D-Tagatose 1,6-biphosphate  (cytosol)
   Genes: (NOCYR_RS25275 and NOCYR_RS11040 and NOCYR_RS14565) or NOCYR_RS19850

2. UDPglucose 4-epimerase, EC 5.1.3.2
   UDP-glucose <-> UDP-galactose  (cytosol)
   Genes: NOCYR_RS18370 and NOCYR_RS24915 and NOCYR_RS14760 and NOCYR_RS20060

3. UDP-D-galactopyranose furanomutase, EC 5.4.99.9
   UDP-galactose <-> UDP-D-galacto-1,4-furanose  (cytosol)
   Genes: NOCYR_RS00695

4. ATP:D-galactose 1-phosphotransferase, EC 2.7.1.6
   ATP + Galactose <-> ADP + H+ + D-Galactose 1-phosphate  (cytosol)
   Genes: NOCYR_RS21160

Genes: NOCYR_RS25275, NOCYR_RS11040, NOCYR_RS14565, NOCYR_RS19850, NOCYR_RS18370, NOCYR_RS24915, NOCYR_RS14760, NOCYR_RS20060, NOCYR_RS00695, NOCYR_RS21160

Subsystem: Galactose metabolism